# Cardiolipin Biosynthesis CL(i-13:0/17:0/19:0/a-25:0) (SMP0665401)

Organism: Rattus norvegicus
Category: Metabolite Pathway / Metabolic
Propagated by homology from SMP0224889

## Description
Cardiolipin (CL) is an important component of the inner mitochondrial membrane where it constitutes about 20% of the total lipid composition. It is essential for the optimal function of numerous enzymes that are involved in mitochondrial energy metabolism (Wikipedia). Cardiolipin biosynthesis occurs mainly in the mitochondria, but there also exists an alternative synthesis route for CDP-diacylglycerol that takes place in the endoplasmic reticulum. This second route may supplement this pathway. All membrane-localized enzymes are coloured dark green in the image. First, dihydroxyacetone phosphate (or glycerone phosphate) from glycolysis is used by the cytosolic enzyme glycerol-3-phosphate dehydrogenase [NAD(+)] to synthesize sn-glycerol 3-phosphate. Second, the mitochondrial outer membrane enzyme glycerol-3-phosphate acyltransferase esterifies an acyl-group to the sn-1 position of sn-glycerol 3-phosphate to form 1-acyl-sn-glycerol 3-phosphate (lysophosphatidic acid or LPA). Third, the enzyme 1-acyl-sn-glycerol-3-phosphate acyltransferase converts LPA into phosphatidic acid (PA or 1,2-diacyl-sn-glycerol 3-phosphate) by esterifying an acyl-group to the sn-2 position of the glycerol backbone. PA is then transferred to the inner mitochondrial membrane to continue cardiolipin synthesis. Fourth, magnesium-dependent phosphatidate cytidylyltransferase catalyzes the conversion of PA into CDP-diacylglycerol. Fifth, CDP-diacylglycerol--glycerol-3-phosphate 3-phosphatidyltransferase synthesizes phosphatidylglycerophosphate (PGP). Sixth, phosphatidylglycerophosphatase and protein-tyrosine phosphatase dephosphorylates PGP to form phosphatidylglycerol (PG). Last, cardiolipin synthase catalyzes the synthesis of cardiolipin by transferring a phosphatidyl group from a second CDP-diacylglycerol to PG. It requires a divalent metal cation cofactor.

## References
PMID 15057822, PMID 22673903, PMID 15489334, PMID 15632090